One subsystem of Path2Models BMID000000141387, a genome-scale metabolic model of Bifidobacterium longum subsp. longum (strain BBMN68): 9 reactions and 6 genes.
The model assigns no subsystems; reactions are grouped by the KEGG pathway of their KEGG reaction, so a group may be only a fragment of its pathway. Arrows are two-way because the pipeline did not curate directions.

reaction | equation | compartment | EC | gene rule | PMID
sn-Glycerol-3-phosphate:NAD+ 2-oxidoreductase | H(+) + NADH(2-) + glycerone phosphate ⇌ sn-glycerol 3-phosphate(2-) + NAD(+) | intracellular | 1.1.1.261, 1.1.1.8, 1.1.1.94 | BBMN68_1108 | -
sn-Glycerol-3-phosphate:NADP+ 2-oxidoreductase | H(+) + NADPH + glycerone phosphate ⇌ NADP(+) + sn-glycerol 3-phosphate(2-) | intracellular | 1.1.1.261, 1.1.1.94 | BBMN68_1108 | -
CDP-diacylglycerol:sn-glycerol-3-phosphate 3-phosphatidyltransferase | H(+) + CMP + 3-(3-sn-phosphatidyl)-sn-glycerol 1-phosphate ⇌ a CDP-diacylglycerol + sn-glycerol 3-phosphate(2-) | intracellular | 2.7.8.5 | BBMN68_301 or BBMN68_463 | -
CTP:phosphatidate cytidyltransferase | H(+) + diphosphate(3-) + a CDP-diacylglycerol ⇌ H(+) + a 1,2-diacylglycerol-3-phosphate + CTP(3-) | intracellular | 2.7.7.41 | BBMN68_375 | -
acyl-CoA:1-acyl-sn-glycerol-3-phosphate 2-O-acyltransferase | a 1,2-diacylglycerol-3-phosphate + CoA ⇌ 1-acyl-sn-glycerol 3-phosphate + acyl-CoA | intracellular | 2.3.1.51 | BBMN68_315 | -
1-Acyl-sn-glycero-3-phosphoethanolamine aldehydohydrolase | H2O + 1-acyl-sn-glycero-3-phosphoethanolamine ⇌ H(+) + sn-glycero-3-phosphoethanolamine zwitterion + fatty acid anion | intracellular | 3.1.1.5 | BBMN68_1310 | -
L-2-Lysophosphatidylethanolamine aldehydohydrolase | H2O + 2-acyl-sn-glycero-3-phosphoethanolamine ⇌ sn-glycero-3-phosphoethanolamine zwitterion + fatty acid anion | intracellular | 3.1.1.5 | BBMN68_1310 | -
R02744 | H2O + 2-acylglycerophosphocholine ⇌ H(+) + L-alpha-glycerophosphocholine + fatty acid anion | intracellular | 3.1.1.5 | BBMN68_1310 | -
1-Acyl-sn-glycero-3-phosphocholine acylhydrolase | H2O + 1-acylglycerophosphocholine ⇌ L-alpha-glycerophosphocholine + fatty acid anion | intracellular | 3.1.1.4, 3.1.1.5 | BBMN68_1310 | -

Subsystem: Glycerophospholipid metabolism